Urea cycle in Staphylococcus aureus M0350
Subsystem of AGORA2 Staphylococcus aureus M0350, a genome-scale metabolic model of Staphylococcus aureus M0350, version 2.01. It holds 6 reactions and 7 genes.

- Acetyl-CoA + L-glutamate => N-acetyl-L-glutamate(2-) + CoA + H+ in the cytosol. N-acetylglutamate synthase (EC 2.3.1.1), encoded by 1158523.3.738_19_1.peg or 1158523.3.738_19_1.peg.
- N(2)-acetyl-L-ornithine + H2O <=> Acetate + Ornithine in the cytosol. Acetylornithine deacetylase, reversible (EC 3.5.1.14, 3.5.1.16), encoded by 1158523.3.1461_8.peg or 1158523.3.740.peg.
- Carbamoyl phosphate + Ornithine <=> L-citrulline + H+ + phosphate in the cytosol. ornithine carbamoyltransferase (EC 2.1.3.3), encoded by 1158523.3.1669_21.peg or 1158523.3.485_21.peg.
- 2-acetamido-5-oxopentanoate + NADP+ + phosphate <=> N-acetyl-L-gamma-glutamyl phosphate(3-) + H+ + NADPH in the cytosol. N-acetyl-g-glutamyl-phosphate reductase (EC 1.2.1.38), encoded by 1158523.3.737.peg.
- L-arginine + H2O => Ornithine + Urea in the cytosol. Arginase (EC 3.5.3.1), encoded by UGU_RS04275.
- S-Adenosylmethioninamine + Putrescine => 5-Methylthioadenosine + H+ + Spermidine in the cytosol. Spermidine Synthase (EC 2.5.1.16), no gene assigned.

Genes: 1158523.3.738_19_1.peg, 1158523.3.1461_8.peg, 1158523.3.740.peg, 1158523.3.737.peg, UGU_RS04275, 1158523.3.1669_21.peg, 1158523.3.485_21.peg